Caffeine metabolism in an organism or community that the file does not name
Subsystem of S59_minglc_871_04-11-2021 (andreas-wagner-uzh/community-assembly-2022), a genome-scale metabolic model of an organism or community that the file does not name. It holds 7 reactions.
The model file names no subsystems; reactions are grouped by the subsystem or pathway that their identifiers have in BiGG, VMH, KEGG or MetaCyc, so a group may be only a fragment of its pathway.

- NADH + O2 + H+ + Theophylline -> H2O + NAD + Formaldehyde + 1-Methylxanthine in the cytosol. rxn07765, no gene assigned.
- NADH + O2 + H+ + Theophylline -> H2O + NAD + Formaldehyde + 3-Methylxanthine in the cytosol. rxn07763, no gene assigned.
- NADPH + O2 + H+ + 3-Methylxanthine -> H2O + NADP + Formaldehyde + xan in the cytosol. rxn07758, no gene assigned.
- NADH + O2 + H+ + 3-Methylxanthine -> H2O + NAD + Formaldehyde + xan in the cytosol. rxn07757, no gene assigned.
- S-Adenosyl-L-methionine + Paraxanthine -> S-Adenosyl-homocysteine + Caffeine in the cytosol. S-adenosyl-L-methionine:1,7-dimethylxanthine N3-methyltransferase, no gene assigned.
- NADH + O2 + H+ + Caffeine -> H2O + NAD + Formaldehyde + Theobromine in the cytosol. rxn07745, no gene assigned.
- NADH + O2 + H+ + Paraxanthine -> H2O + NAD + Formaldehyde + 7-Methylxanthine in the cytosol. rxn07747, no gene assigned.